# Degradation of aromatic compounds - Sphingopyxis sp. YF1
KEGG pathway spyf01220
Organism: Sphingopyxis sp. YF1 (Prokaryotes > Bacteria > Alphaproteobacteria > Sphingopyxis)
Projected from a reference pathway through KEGG orthologs, so not all of it need apply to this organism.
Class: Pathway map

Microorganisms are known to be capable of degrading diverse chemical substances including man-made chemicals in the environment that are mostly aromatic compounds. This diagram illustrates combination patterns of reaction modules for biodegradation of aromatic compounds, consisting of three main types of ring dihydroxylation modules, followed by meta- or ortho-cleavage modules, together with an optional preprocessing module for converting methyl group to carboxyl group on the aromatic ring.

Reactions
* 2-Hydroxymuconate <=> gamma-Oxalocrotonate (R03966, EC 5.3.2.6). Catalysed by 4-oxalocrotonate tautomerase: EAO27_00615, EAO27_18370.
* 2-Hydroxy-2,4-pentadienoate => 4-Hydroxy-2-oxopentanoate. 2-Hydroxy-2,4-pentadienoate + H2O <=> 4-Hydroxy-2-oxopentanoate (R02601, EC 4.2.1.80). Catalysed by 2-keto-4-pentenoate hydratase: EAO27_20000.
* 2-Hydroxy-5-methyl-cis,cis-muconate <=> 2-Oxo-5-methyl-cis-muconate (R05389, EC 5.3.2.6). Catalysed by 4-oxalocrotonate tautomerase: EAO27_00615, EAO27_18370.
* trans-Cinnamate => cis-3-(3-Carboxyethenyl)-3,5-cyclohexadiene-1,2-diol. trans-Cinnamate + Oxygen + NADH + H+ <=> cis-3-(3-Carboxyethenyl)-3,5-cyclohexadiene-1,2-diol + NAD+ (R06783, EC 1.14.12.19). Catalysed by 3-phenylpropionate/trans-cinnamate dioxygenase ferredoxin reductase component: EAO27_03395.
* 4-Methylbenzyl alcohol => p-Tolualdehyde. 4-Methylbenzyl alcohol + NAD+ <=> p-Tolualdehyde + NADH + H+ (R05282, EC 1.1.1.90). Catalysed by aryl-alcohol dehydrogenase: EAO27_16870.
* 2-Methylbenzyl alcohol => 2-Methylbenzaldehyde. 2-Methylbenzyl alcohol + NAD+ <=> 2-Methylbenzaldehyde + NADH + H+ (R05348, EC 1.1.1.90). Catalysed by aryl-alcohol dehydrogenase: EAO27_16870.
* 3-Methylbenzyl alcohol => 3-Methylbenzaldehyde. 3-Methylbenzyl alcohol + NAD+ <=> 3-Methylbenzaldehyde + NADH + H+ (R05347, EC 1.1.1.90). Catalysed by aryl-alcohol dehydrogenase: EAO27_16870.
* Benzyl alcohol => Benzaldehyde. Benzyl alcohol + NAD+ <=> Benzaldehyde + NADH + H+ (R01763, EC 1.1.1.90). Catalysed by aryl-alcohol dehydrogenase: EAO27_16870.
* 2-Hydroxycyclohexane-1-carbonyl-CoA => 2-Oxocyclohexane-1-carbonyl-CoA. 2-Hydroxycyclohexane-1-carbonyl-CoA + NAD+ <=> 2-Oxocyclohexane-1-carbonyl-CoA + NADH + H+ (R05582, EC 1.1.1.-). Catalysed by 2-hydroxycyclohexanecarboxyl-CoA dehydrogenase: EAO27_14055.
* 2-Carboxy-2,5-dihydro-5-oxofuran-2-acetate => 2-Oxo-2,3-dihydrofuran-5-acetate. 2-Carboxy-2,5-dihydro-5-oxofuran-2-acetate <=> 2-Oxo-2,3-dihydrofuran-5-acetate + CO2 (R03470, EC 4.1.1.44). Catalysed by 4-carboxymuconolactone decarboxylase: EAO27_01780, EAO27_10035.
* epsilon-Caprolactone => 6-Hydroxyhexanoic acid. epsilon-Caprolactone + H2O <=> 6-Hydroxyhexanoic acid (R03751, EC 3.1.1.17). Catalysed by gluconolactonase: EAO27_01925, EAO27_09460.
* Phenylpropanoate => cis-3-(Carboxy-ethyl)-3,5-cyclo-hexadiene-1,2-diol. Phenylpropanoate + Oxygen + NADH + H+ <=> cis-3-(Carboxy-ethyl)-3,5-cyclo-hexadiene-1,2-diol + NAD+ (R06782, EC 1.14.12.19). Catalysed by 3-phenylpropionate/trans-cinnamate dioxygenase ferredoxin reductase component: EAO27_03395.
* 1-Hydroxymethylnaphthalene => 1-Naphthaldehyde. 1-Hydroxymethylnaphthalene + NAD+ <=> 1-Naphthaldehyde + NADH + H+ (R06917, EC 1.1.1.1). Catalysed by S-(hydroxymethyl)glutathione dehydrogenase / alcohol dehydrogenase: EAO27_13300, EAO27_18975; alcohol dehydrogenase, propanol-preferring: EAO27_19975.
* (2-Naphthyl)methanol => 2-Naphthaldehyde. (2-Naphthyl)methanol + NAD+ <=> 2-Naphthaldehyde + NADH + H+ (R06927, EC 1.1.1.1). Catalysed by S-(hydroxymethyl)glutathione dehydrogenase / alcohol dehydrogenase: EAO27_13300, EAO27_18975; alcohol dehydrogenase, propanol-preferring: EAO27_19975.
